One subsystem of Path2Models BMID000000140363, a genome-scale metabolic model of Lactobacillus sakei subsp. sakei (strain 23K): 3 reactions and 4 genes.
The model assigns no subsystems; reactions are grouped by the KEGG pathway of their KEGG reaction, so a group may be only a fragment of its pathway. Arrows are two-way because the pipeline did not curate directions.

1. 5,10-Methylenetetrahydrofolate:glycine hydroxymethyltransferase, EC 2.1.2.1
   (6R)-5,10-methylenetetrahydrofolate + H2O + glycine <-> L-serine + (6S)-5,6,7,8-tetrahydrofolate  (intracellular)
   Genes: LSA1134

2. L-Asparagine amidohydrolase, EC 3.5.1.1, 3.5.1.38, 3.5.5.4
   NH4(+) + L-aspartate(1-) <-> L-asparagine zwitterion + H2O  (intracellular)
   Genes: LSA0347 or LSA1693 or LSA0636

3. L-aspartate:ammonia ligase (AMP-forming), EC 6.3.1.1, 6.3.5.4
   H(+) + diphosphate(3-) + AMP + L-asparagine zwitterion <-> NH4(+) + ATP + L-aspartate(1-)  (intracellular)
   Genes: LSA0347 or LSA0636 or LSA1693

Subsystem: Cyanoamino acid metabolism